Purine and Pyrimidine Biosynthesis in an organism or community that the file does not name
Subsystem of lane122s000720_shovill (franciscozorrilla/soil_auxo), a genome-scale metabolic model of an organism or community that the file does not name. It holds 22 reactions and 21 genes.
The model file names no subsystems; reactions are grouped by the subsystem or pathway that their identifiers have in BiGG, VMH, KEGG or MetaCyc, so a group may be only a fragment of its pathway.

1. Aspartate carbamoyltransferase (ASPCT), EC 2.1.3.2
   L-Aspartate + Carbamoyl phosphate → N-Carbamoyl-L-aspartate + H+ + Phosphate  (cytosol)
   Genes: contig00001_698
   Rhea 20013, 20014; KEGG R01397; MetaNetX MNXR96080

2. Dihydroorotase (DHORTS), EC 3.5.2.3
   (S)-Dihydroorotate + H2O ⇌ N-Carbamoyl-L-aspartate + H+  (cytosol)
   Genes: contig00001_699
   Rhea 24296, 24297; KEGG R01993; MetaNetX MNXR97428

3. CTP synthase (glutamine) (CTPS2), EC 6.3.4.2
   ATP + L-Glutamine + H2O + UTP → ADP + CTP + L-Glutamate + 2 H+ + Phosphate  (cytosol)
   Genes: contig00002_630
   Rhea 26426, 26427; KEGG R00573; MetaNetX MNXR96945

4. Dihydoorotic acid dehydrogenase  irreversible (DHORDi), EC 1.3.99.11
   (S)-Dihydroorotate + O2 → Hydrogen peroxide + Orotate  (cytosol)
   Genes: contig00001_702 and contig00001_703
   Rhea 15441, 15442; MetaNetX MNXR97426

5. Orotate phosphoribosyltransferase (ORPT), EC 2.4.2.10
   Orotidine 5'-phosphate + Diphosphate ⇌ Orotate + 5-Phospho-alpha-D-ribose 1-diphosphate  (cytosol)
   Genes: contig00001_705
   Rhea 10380, 10381; KEGG R01870; MetaNetX MNXR102231

6. Glutamine phosphoribosyldiphosphate amidotransferase (GLUPRT), EC 2.4.2.14
   L-Glutamine + H2O + 5-Phospho-alpha-D-ribose 1-diphosphate → L-Glutamate + Diphosphate + 5-Phospho-beta-D-ribosylamine  (cytosol)
   Genes: contig00004_230
   Rhea 14905, 14906; KEGG R01072; MetaNetX MNXR100287

7. Phosphoribosylglycinamide synthase (PRAGSr), EC 6.3.4.13
   ATP + Glycine + 5-Phospho-beta-D-ribosylamine ⇌ ADP + N1-(5-Phospho-D-ribosyl)glycinamide + H+ + Phosphate  (cytosol)
   Genes: contig00004_226
   KEGG R04144; MetaNetX MNXR103139

8. Phosphoribosylglycinamide formyltransferase (GARFT), EC 2.1.2.2
   10-Formyltetrahydrofolate + N1-(5-Phospho-D-ribosyl)glycinamide ⇌ N2-Formyl-N1-(5-phospho-D-ribosyl)glycinamide + H+ + 5,6,7,8-Tetrahydrofolate  (cytosol)
   Genes: contig00004_228
   Rhea 15053, 15054; KEGG R04325; MetaNetX MNXR99623

9. Phosphoribosylformylglycinamidine synthase (PRFGS), EC 6.3.5.3
   ATP + N2-Formyl-N1-(5-phospho-D-ribosyl)glycinamide + L-Glutamine + H2O → ADP + 2-(Formamido)-N1-(5-phospho-D-ribosyl)acetamidine + L-Glutamate + 2 H+ + Phosphate  (cytosol)
   Genes: contig00004_93
   Rhea 17129, 17130; MetaNetX MNXR138721

10. Phosphoribosylaminoimidazolecarboxamide formyltransferase (AICART), EC 2.1.2.3
   10-Formyltetrahydrofolate + 5-Amino-1-(5-Phospho-D-ribosyl)imidazole-4-carboxamide ⇌ 5-Formamido-1-(5-phospho-D-ribosyl)imidazole-4-carboxamide + 5,6,7,8-Tetrahydrofolate  (cytosol)
   Genes: contig00004_227
   Rhea 22192, 22193; KEGG R04560; MetaNetX MNXR95639

11. IMP cyclohydrolase (IMPC), EC 2.1.2.3, 3.5.4.10
   H2O + IMP ⇌ 5-Formamido-1-(5-phospho-D-ribosyl)imidazole-4-carboxamide  (cytosol)
   Genes: contig00004_227
   Rhea 18445, 18446; KEGG R01127; MetaNetX MNXR100783

12. GAR transformylase-T (GART), EC 2.1.2.-
   ATP + Formate + N1-(5-Phospho-D-ribosyl)glycinamide → ADP + N2-Formyl-N1-(5-phospho-D-ribosyl)glycinamide + H+ + Phosphate  (cytosol)
   Genes: contig00003_385
   Rhea 24829, 24830; KEGG R06974; MetaNetX MNXR100042

13. Orotidine-5'-phosphate decarboxylase (OMPDC), EC 4.1.1.23
   H+ + Orotidine 5'-phosphate → CO2 + UMP  (cytosol)
   Genes: contig00001_704
   Rhea 11596, 11597; KEGG R00965; MetaNetX MNXR102190

14. Phosphoribosylaminoimidazolesuccinocarboxamide synthase (PRASCSi), EC 6.3.2.6
   5-amino-1-(5-phospho-D-ribosyl)imidazole-4-carboxylate + L-Aspartate + ATP → (S)-2-[5-Amino-1-(5-phospho-D-ribosyl)imidazole-4-carboxamido]succinate + ADP + H+ + Phosphate  (cytosol)
   Genes: contig00004_234
   Rhea 22628, 22629; KEGG R04591; MetaNetX MNXR108987

15. Adenylosuccinate lyase (ADSL2r), EC 4.3.2.2
   (S)-2-[5-Amino-1-(5-phospho-D-ribosyl)imidazole-4-carboxamido]succinate ⇌ 5-Amino-1-(5-Phospho-D-ribosyl)imidazole-4-carboxamide + Fumarate  (cytosol)
   Genes: contig00004_235
   Rhea 23920, 23921; KEGG R04559; MetaNetX MNXR108966

16. Adenylsuccinate lyase (ADSL1r), EC 4.3.2.2
   N6-(1,2-Dicarboxyethyl)-AMP ⇌ AMP + Fumarate  (cytosol)
   Genes: contig00004_235
   Rhea 16853, 16854; KEGG R01083; MetaNetX MNXR95493

17. YUMP synthetase (YUMPS)
   Alpha-D-Ribose 5-phosphate + Uracil ⇌ H2O + Pseudouridine 5 phosphate  (cytosol)
   MetaNetX MNXR103310

18. Adenylosuccinate synthase (ADSS), EC 6.3.4.4
   L-Aspartate + GTP + IMP → N6-(1,2-Dicarboxyethyl)-AMP + GDP + 2 H+ + Phosphate  (cytosol)
   Genes: contig00006_58
   Rhea 15753, 15754; KEGG R01135; MetaNetX MNXR95495

19. Guanylate kinase  GMPdATP (GK2), EC 2.7.4.8
   DATP + GMP ⇌ DADP + GDP  (cytosol)
   Genes: contig00001_718
   MetaNetX MNXR100145

20. GMP reductase (GMPR), EC 1.7.1.7
   GMP + 2 H+ + Nicotinamide adenine dinucleotide phosphate - reduced → IMP + Nicotinamide adenine dinucleotide phosphate + Ammonium  (cytosol)
   Genes: contig00002_117
   Rhea 17185, 17186; KEGG R01134; MetaNetX MNXR100382

21. IMP dehydrogenase (IMPD), EC 1.1.1.205
   H2O + IMP + Nicotinamide adenine dinucleotide → H+ + Nicotinamide adenine dinucleotide - reduced + Xanthosine 5'-phosphate  (cytosol)
   Genes: contig00001_47 or contig00009_15
   Rhea 11708, 11709; KEGG R01130; MetaNetX MNXR100830

22. GMP synthase (GMPS2), EC 6.3.5.2
   ATP + L-Glutamine + H2O + Xanthosine 5'-phosphate → AMP + L-Glutamate + GMP + 2 H+ + Diphosphate  (cytosol)
   Genes: contig00004_243
   Rhea 11680, 11681; KEGG R01231; MetaNetX MNXR100384